Generated by homology with MetaCyc database (JunGeng/Microbiota-D3): anaerobic energy metabolism (invertebrates, mitochondrial)
Organism: Odoribacter splanchnicus DSM 20712
6 reactions and 8 genes.

reaction | equation | compartment | EC | gene rule | PMID
FUMHYDR-RXN: fumarase;fumarate hydratase;fumarase C;fumarase A;fumarase B | (S)-malate ⇌ fumarate + H2O | system | 4.2.1.2 | CKW01_RS02645 [WP_013610858.1] | -
PROPIONYL-COA-CARBOXY-RXN: propionyl-CoA carboxylase;propionyl CoA carboxylase | ATP + hydrogencarbonate + propanoyl-CoA ⇌ ADP + (S)-methylmalonyl-CoA + H+ + phosphate | system | 6.4.1.3 | CKW01_RS05260 [WP_013611337.1] or CKW01_RS08975 [WP_013611995.1] or CKW01_RS10500 [WP_013612262.1] | -
METHYLMALONYL-COA-EPIM-RXN: methylmalonyl-CoA epimerase;DL-methylmalonyl-CoA racemase;methylmalonyl CoA epimerase | (R)-methylmalonyl-CoA ⇌ (S)-methylmalonyl-CoA | system | 5.1.99.1 | mce [WP_013611336.1] | -
METHYLMALONYL-COA-MUT-RXN: methylmalonyl-CoA mutase | (R)-methylmalonyl-CoA ⇌ succinyl-CoA | system | 5.4.99.2 | scpA [WP_013611773.1] or CKW01_RS07740 [WP_013611774.1] | -
RXN0-268: propionyl-CoA:succinate CoA transferase | propanoyl-CoA + succinate ⇌ propanoate + succinyl-CoA | system | - | CKW01_RS06950 [WP_013611627.1] | -
RXN-8807: succinyl-CoA:CoA transferase;succinyl-CoA:acetate CoA-transferase;acetyl:succinate CoA-transferase | acetate + succinyl-CoA ⇌ acetyl-CoA + succinate | system | 2.8.3.18 | CKW01_RS06950 [WP_013611627.1] | -

Genes: CKW01_RS02645, CKW01_RS06950, CKW01_RS05260, CKW01_RS08975, CKW01_RS10500, scpA, CKW01_RS07740, mce